# Metabolic pathways - Shewanella baltica OS155 (part 8 of 8)
KEGG pathway sbl01100
Organism: Shewanella baltica OS155 (Prokaryotes > Bacteria > other Gammaproteobacteria > Shewanella)
The steps and any description are KEGG's general ones. This genome's genes are matched to them by orthology.

[Further reactions]
- Glutathione <=> R-S-Glutathione. RX + Glutathione <=> Halide + R-S-Glutathione (R03522, EC 2.5.1.18). Catalysed by glutathione S-transferase: Sbal_0005, Sbal_0126, Sbal_0269, Sbal_0681, Sbal_1394, Sbal_2379.
- R-S-Glutathione <=> R-S-Cysteinylglycine. R-S-Glutathione + H2O <=> R-S-Cysteinylglycine + L-Glutamate (R03916, EC 2.3.2.2). Catalysed by gamma-glutamyltranspeptidase / glutathione hydrolase: Sbal_0604, Sbal_2620.
- R-S-Cysteinylglycine <=> S-Substituted L-cysteine. R-S-Cysteinylglycine + H2O <=> S-Substituted L-cysteine + Glycine (R04951, EC 3.4.11.1, 3.4.11.2, 3.4.11.23, 3.4.13.-). Catalysed by leucyl aminopeptidase: Sbal_0850, Sbal_0941, Sbal_3109; aminopeptidase N: Sbal_0883, Sbal_2446; dipeptidase D: Sbal_0940, Sbal_2626; PepB aminopeptidase: Sbal_3488.
- Glutathione disulfide <=> Glutathione. 2 Glutathione + NADP+ <=> Glutathione disulfide + NADPH + H+ (R00115, EC 1.8.1.7). Catalysed by glutathione reductase (NADPH): Sbal_0121.
- Glutathione disulfide <=> Glutathione. Hydrogen peroxide + 2 Glutathione <=> Glutathione disulfide + 2 H2O (R00274, EC 1.11.1.9). Catalysed by glutathione peroxidase: Sbal_1384, Sbal_3022.
- Tetrathionate <=> Thiosulfate. Tetrathionate + 2 e- <=> 2 Thiosulfate (R10150). Catalysed by tetrathionate reductase subunit A: Sbal_0589; tetrathionate reductase subunit B: Sbal_0591; tetrathionate reductase subunit C: Sbal_0590.
- Nitroalkane <=> Nitrite. Ethylnitronate + Oxygen + Reduced FMN <=> Acetaldehyde + Nitrite + FMN + H2O (R00025, EC 1.13.12.16). Catalysed by nitronate monooxygenase: Sbal_0445.
- Peptide <=> L-Proline. Peptide + H2O <=> L-Proline + Peptide (R00135, EC 3.4.11.5). Catalysed by proline iminopeptidase: Sbal_0316.
- 4-Hydroxy-2-oxoglutarate <=> Glyoxylate. 4-Hydroxy-2-oxoglutarate <=> Pyruvate + Glyoxylate (R00470, EC 4.1.3.42). Catalysed by 2-dehydro-3-deoxyphosphogluconate aldolase / (4S)-4-hydroxy-2-oxoglutarate aldolase: Sbal_2238, Sbal_4524.
- L-Asparagine <=> L-Aspartate. L-Asparagine + H2O <=> L-Aspartate + Ammonia (R00485, EC 3.5.1.1). Catalysed by L-asparaginase: Sbal_2054, Sbal_3745; L-asparaginase / beta-aspartyl-peptidase: Sbal_1904.
- L-Asparagine <=> L-Aspartate. ATP + L-Aspartate + L-Glutamine + H2O <=> AMP + Diphosphate + L-Asparagine + L-Glutamate (R00578, EC 6.3.5.4). Catalysed by asparagine synthase (glutamine-hydrolysing): Sbal_1731.
- ITP <=> IDP. ITP + H2O <=> IDP + Orthophosphate (R00719, EC 3.6.1.73). Catalysed by inosine/xanthosine triphosphatase: Sbal_0763.
- ITP <=> IMP. ITP + H2O <=> IMP + Diphosphate (R00720, EC 3.6.1.66). Catalysed by XTP/dITP diphosphohydrolase: Sbal_3030; nucleoside triphosphate diphosphatase: Sbal_3129.
- ITP <=> IDP. ATP + IDP <=> ADP + ITP (R00722, EC 2.7.4.6). Catalysed by nucleoside-diphosphate kinase: Sbal_2389.
- Ethanol <=> Acetaldehyde. Ethanol + NADP+ <=> Acetaldehyde + NADPH + H+ (R00746, EC 1.1.1.2). Catalysed by alcohol dehydrogenase (NADP+): Sbal_0633.
- Ethanol <=> Acetaldehyde. Ethanol + NAD+ <=> Acetaldehyde + NADH + H+ (R00754, EC 1.1.1.1). Catalysed by S-(hydroxymethyl)glutathione dehydrogenase / alcohol dehydrogenase: Sbal_2419; acetaldehyde dehydrogenase / alcohol dehydrogenase: Sbal_1922; alcohol dehydrogenase: Sbal_1321.
- D-Ribose <=> D-Ribose 5-phosphate. ATP + D-Ribose <=> ADP + D-Ribose 5-phosphate (R01051, EC 2.7.1.15). Catalysed by ribokinase: Sbal_0659.
- ADP-ribose <=> D-Ribose 5-phosphate. ADP-ribose + H2O <=> AMP + D-Ribose 5-phosphate (R01054, EC 3.6.1.13, 3.6.1.-). Catalysed by ADP-ribose diphosphatase: Sbal_3577; ADP compounds hydrolase: Sbal_4188.
- Butanal <=> Butanoyl-CoA. Butanal + CoA + NAD+ <=> Butanoyl-CoA + NADH + H+ (R01172, EC 1.2.1.10). Catalysed by acetaldehyde dehydrogenase / alcohol dehydrogenase: Sbal_1922.
- O-Acetyl-L-homoserine <=> L-Homocysteine. O-Acetyl-L-homoserine + Hydrogen sulfide <=> L-Homocysteine + Acetate (R01287, EC 2.5.1.49). Catalysed by O-acetylhomoserine (thiol)-lyase: Sbal_0916.
- 5-Methylcytosine <=> Thymine. 5-Methylcytosine + H2O <=> Thymine + Ammonia (R01411, EC 3.5.4.1). Catalysed by cytosine/creatinine deaminase: Sbal_3077.
- Cob(I)alamin <=> Cobamide coenzyme. ATP + Cob(I)alamin <=> Triphosphate + Cobamide coenzyme (R01492, EC 2.5.1.17). Catalysed by cob(I)alamin adenosyltransferase: Sbal_3360.
- Deoxycytidine <=> dCMP. dCMP + H2O <=> Deoxycytidine + Orthophosphate (R01664, EC 3.1.3.5, 3.1.3.89, 3.1.3.-). Catalysed by 5'-nucleotidase: Sbal_2995; 5'-nucleotidase: Sbal_1733; 5'/3'-nucleotidase: Sbal_3122; 5'-deoxynucleotidase: Sbal_2236, Sbal_4522; pyrimidine 5'-nucleotidase: Sbal_0364; 5'-nucleotidase / UDP-sugar diphosphatase: Sbal_2583.
- Pyridoxal <=> Pyridoxamine. Pyridoxamine + H2O + Oxygen <=> Pyridoxal + Ammonia + Hydrogen peroxide (R01710, EC 1.4.3.5). Catalysed by pyridoxamine 5'-phosphate oxidase: Sbal_1770.
- Pyridoxal <=> Pyridoxine. Pyridoxine + Oxygen <=> Pyridoxal + Hydrogen peroxide (R01711, EC 1.4.3.5). Catalysed by pyridoxamine 5'-phosphate oxidase: Sbal_1770.
- (R)-S-Lactoylglutathione <=> (R)-Lactate. (R)-S-Lactoylglutathione + H2O <=> Glutathione + (R)-Lactate (R01736, EC 3.1.2.6). Catalysed by hydroxyacylglutathione hydrolase: Sbal_1996, Sbal_2734.
- O-Acetyl-L-homoserine <=> L-Homoserine. Acetyl-CoA + L-Homoserine <=> CoA + O-Acetyl-L-homoserine (R01776, EC 2.3.1.31). Catalysed by homoserine O-succinyltransferase/O-acetyltransferase: Sbal_1493.
- D-Glucosamine <=> D-Glucosamine 6-phosphate. ATP + D-Glucosamine <=> ADP + D-Glucosamine 6-phosphate (R01961, EC 2.7.1.8). Catalysed by glucosamine kinase: Sbal_1084.
- O-Acetyl-L-homoserine <=> L-Homocysteine. O-Acetyl-L-homoserine + Thiosulfate + Thioredoxin + H+ <=> L-Homocysteine + Sulfite + Thioredoxin disulfide + Acetate (R02026). Catalysed by cystathionine gamma-synthase: Sbal_3776; O-acetylhomoserine (thiol)-lyase: Sbal_0916.
- Mannitol <=> D-Mannitol 1-phosphate. D-Mannitol 1-phosphate + H2O <=> Mannitol + Orthophosphate (R02167, EC 3.1.3.22). Catalysed by mannitol-1-/sugar-/sorbitol-6-/2-deoxyglucose-6-phosphatase: Sbal_3906.
- (S)-Lactaldehyde <=> Methylglyoxal. (S)-Lactaldehyde + NAD+ <=> Methylglyoxal + NADH + H+ (R10715, EC 1.1.1.6). Catalysed by glycerol dehydrogenase: Sbal_3356.
- Arachidonate <=> Phosphatidylcholine. Phosphatidylcholine + H2O <=> 1-Acyl-sn-glycero-3-phosphocholine + Arachidonate (R01317, EC 3.1.1.4). Catalysed by phospholipase A1/A2: Sbal_3410.
- Nicotinamide-beta-riboside <=> Nicotinamide. Nicotinamide-beta-riboside + Orthophosphate <=> Nicotinamide + alpha-D-Ribose 1-phosphate (R02294, EC 2.4.2.1). Catalysed by purine-nucleoside phosphorylase: Sbal_3075; purine-nucleoside phosphorylase: Sbal_3224.
- Nicotinamide-beta-riboside <=> Nicotinamide D-ribonucleotide. Nicotinamide D-ribonucleotide + H2O <=> Nicotinamide-beta-riboside + Orthophosphate (R02323, EC 3.1.3.5). Catalysed by 5'-nucleotidase: Sbal_2995; 5'-nucleotidase: Sbal_1733; 5'/3'-nucleotidase: Sbal_3122; 5'-nucleotidase / UDP-sugar diphosphatase: Sbal_2583.
- Nicotinamide D-ribonucleotide <=> NAD+. NAD+ + H2O <=> AMP + Nicotinamide D-ribonucleotide (R00103, EC 3.6.1.9). Catalysed by nucleoside triphosphate diphosphatase: Sbal_3129.
- Nicotinamide D-ribonucleotide <=> NAD+. ATP + Nicotinamide D-ribonucleotide <=> Diphosphate + NAD+ (R00137, EC 2.7.7.18). Catalysed by nicotinate-nucleotide adenylyltransferase: Sbal_3272.
- Nicotinamide D-ribonucleotide <=> Nicotinate D-ribonucleotide. Nicotinamide D-ribonucleotide + H2O <=> Nicotinate D-ribonucleotide + Ammonia (R02322, EC 3.5.1.42). Catalysed by nicotinamide-nucleotide amidase: Sbal_4127.
- Deoxycytidine <=> Deoxyuridine. Deoxycytidine + H2O <=> Deoxyuridine + Ammonia (R02485, EC 3.5.4.5). Catalysed by cytidine deaminase: Sbal_1694.
- Deoxyuridine <=> dUMP. ATP + Deoxyuridine <=> ADP + dUMP (R02099, EC 2.7.1.21). Catalysed by thymidine kinase: Sbal_2842.
- Deoxyuridine <=> dUMP. dUMP + H2O <=> Deoxyuridine + Orthophosphate (R02102, EC 3.1.3.5, 3.1.3.89, 3.1.3.-). Catalysed by 5'-nucleotidase: Sbal_2995; 5'-nucleotidase: Sbal_1733; 5'/3'-nucleotidase: Sbal_3122; 5'-deoxynucleotidase: Sbal_2236, Sbal_4522; pyrimidine 5'-nucleotidase: Sbal_0364; 5'-nucleotidase / UDP-sugar diphosphatase: Sbal_2583.
- Deoxyuridine <=> Uracil. Deoxyuridine + Orthophosphate <=> Uracil + 2-Deoxy-D-ribose 1-phosphate (R02484, EC 2.4.2.3, 2.4.2.4, 2.4.2.1). Catalysed by uridine phosphorylase: Sbal_3794, Sbal_3852; thymidine phosphorylase: Sbal_3226; purine-nucleoside phosphorylase: Sbal_3075; purine-nucleoside phosphorylase: Sbal_3224.
- (R)-S-Lactoylglutathione <=> Methylglyoxal. (R)-S-Lactoylglutathione <=> Glutathione + Methylglyoxal (R02530, EC 4.4.1.5). Catalysed by lactoylglutathione lyase: Sbal_2269, Sbal_4555.
- beta-D-Fructose 6-phosphate <=> alpha-D-Glucose 6-phosphate. alpha-D-Glucose 6-phosphate <=> beta-D-Fructose 6-phosphate (R02740, EC 5.3.1.9). Catalysed by glucose-6-phosphate isomerase: Sbal_1043.
- 2-Deoxy-D-ribose 1-phosphate <=> 2-Deoxy-D-ribose 5-phosphate (R02749, EC 5.4.2.7). Catalysed by phosphopentomutase: Sbal_3225.
- 2-Deoxy-D-ribose 5-phosphate <=> D-Glyceraldehyde 3-phosphate. 2-Deoxy-D-ribose 5-phosphate <=> D-Glyceraldehyde 3-phosphate + Acetaldehyde (R01066, EC 4.1.2.4). Catalysed by deoxyribose-phosphate aldolase: Sbal_3227.
- 2-Deoxy-D-ribose 5-phosphate <=> Deoxyribose. 2-Deoxy-D-ribose 5-phosphate + ADP <=> Deoxyribose + ATP (R02750, EC 2.7.1.15). Catalysed by ribokinase: Sbal_0659.
- 3-Oxoacyl-[acyl-carrier protein] <=> (3R)-3-Hydroxyacyl-[acyl-carrier protein]. (3R)-3-Hydroxyacyl-[acyl-carrier protein] + NADP+ <=> 3-Oxoacyl-[acyl-carrier protein] + NADPH + H+ (R02767, EC 1.1.1.100). Catalysed by 3-oxoacyl-[acyl-carrier protein] reductase: Sbal_0328, Sbal_1501, Sbal_1719, Sbal_2960.
- (3R)-3-Hydroxyacyl-[acyl-carrier protein] <=> trans-2,3-Dehydroacyl-[acyl-carrier protein]. (3R)-3-Hydroxyacyl-[acyl-carrier protein] <=> trans-2,3-Dehydroacyl-[acyl-carrier protein] + H2O (R10208, EC 4.2.1.59). Catalysed by 3-hydroxyacyl-[acyl-carrier protein] dehydratase / trans-2-decenoyl-[acyl-carrier protein] isomerase: Sbal_2565; 3-hydroxyacyl-[acyl-carrier-protein] dehydratase: Sbal_1461.
- UDP-N-acetylmuramoyl-L-alanine <=> UDP-N-acetylmuramoyl-L-alanyl-D-glutamate. ATP + UDP-N-acetylmuramoyl-L-alanine + D-Glutamate <=> ADP + Orthophosphate + UDP-N-acetylmuramoyl-L-alanyl-D-glutamate (R02783, EC 6.3.2.9). Catalysed by UDP-N-acetylmuramoylalanine--D-glutamate ligase: Sbal_0400.
- UDP-N-acetylmuramoyl-L-alanyl-gamma-D-glutamyl-L-lysine <=> UDPMurNAc(oyl-L-Ala-D-gamma-Glu-L-Lys-D-Ala-D-Ala). ATP + UDP-N-acetylmuramoyl-L-alanyl-gamma-D-glutamyl-L-lysine + D-Alanyl-D-alanine <=> ADP + Orthophosphate + UDPMurNAc(oyl-L-Ala-D-gamma-Glu-L-Lys-D-Ala-D-Ala) (R04573, EC 6.3.2.10). Catalysed by UDP-N-acetylmuramoyl-tripeptide--D-alanyl-D-alanine ligase: Sbal_0398.
- UDPMurNAc(oyl-L-Ala-D-gamma-Glu-L-Lys-D-Ala-D-Ala) <=> MurAc(oyl-L-Ala-D-gamma-Glu-L-Lys-D-Ala-D-Ala)-diphospho-undecaprenol. UDPMurNAc(oyl-L-Ala-D-gamma-Glu-L-Lys-D-Ala-D-Ala) + di-trans,poly-cis-Undecaprenyl phosphate <=> UMP + MurAc(oyl-L-Ala-D-gamma-Glu-L-Lys-D-Ala-D-Ala)-diphospho-undecaprenol (R05629, EC 2.7.8.13). Catalysed by phospho-N-acetylmuramoyl-pentapeptide-transferase: Sbal_0399.
- MurAc(oyl-L-Ala-D-gamma-Glu-L-Lys-D-Ala-D-Ala)-diphospho-undecaprenol <=> Undecaprenyl-diphospho-N-acetylmuramoyl-(N-acetylglucosamine)-L-alanyl-gamma-D-glutamyl-L-lysyl-D-alanyl-D-alanine. MurAc(oyl-L-Ala-D-gamma-Glu-L-Lys-D-Ala-D-Ala)-diphospho-undecaprenol + UDP-N-acetyl-alpha-D-glucosamine <=> Undecaprenyl-diphospho-N-acetylmuramoyl-(N-acetylglucosamine)-L-alanyl-gamma-D-glutamyl-L-lysyl-D-alanyl-D-alanine + UDP (R05662, EC 2.4.1.227). Catalysed by UDP-N-acetylglucosamine--N-acetylmuramyl-(pentapeptide) pyrophosphoryl-undecaprenol N-acetylglucosamine transferase: Sbal_0402.
- XTP <=> Xanthosine 5'-phosphate. XTP + H2O <=> Xanthosine 5'-phosphate + Diphosphate (R02720, EC 3.6.1.66). Catalysed by XTP/dITP diphosphohydrolase: Sbal_3030.
- Pantetheine <=> Pantetheine 4'-phosphate. ATP + Pantetheine <=> ADP + Pantetheine 4'-phosphate (R02971, EC 2.7.1.33). Catalysed by type I pantothenate kinase: Sbal_4173.
- Leukotriene B4 <=> Leukotriene A4. Leukotriene A4 + H2O <=> Leukotriene B4 (R03057, EC 3.3.2.6). Catalysed by leukotriene-A4 hydrolase: Sbal_1383, Sbal_2589.
- UDP-N-acetylmuramoyl-L-alanine <=> UDP-N-acetylmuramate. ATP + UDP-N-acetylmuramate + L-Alanine <=> ADP + Orthophosphate + UDP-N-acetylmuramoyl-L-alanine (R03193, EC 6.3.2.8). Catalysed by UDP-N-acetylmuramate--alanine ligase: Sbal_0403.
- O-Acetyl-L-homoserine <=> L-Cystathionine. O-Acetyl-L-homoserine + L-Cysteine <=> L-Cystathionine + Acetate (R03217, EC 2.5.1.48). Catalysed by cystathionine gamma-synthase: Sbal_3776.
- 2-Carboxy-2,5-dihydro-5-oxofuran-2-acetate <=> 2-Oxo-2,3-dihydrofuran-5-acetate. 2-Carboxy-2,5-dihydro-5-oxofuran-2-acetate <=> 2-Oxo-2,3-dihydrofuran-5-acetate + CO2 (R03470, EC 4.1.1.44). Catalysed by 4-carboxymuconolactone decarboxylase: Sbal_3703, Sbal_4266.
- 2',3'-Cyclic AMP <=> 3'-AMP. 2',3'-Cyclic AMP + H2O <=> 3'-AMP (R03537, EC 3.1.4.16). Catalysed by 2',3'-cyclic-nucleotide 2'-phosphodiesterase / 3'-nucleotidase: Sbal_2630.
- 3'-AMP <=> Adenosine. 3'-AMP + H2O <=> Adenosine + Orthophosphate (R01562, EC 3.1.3.6). Catalysed by 2',3'-cyclic-nucleotide 2'-phosphodiesterase / 3'-nucleotidase: Sbal_2630; 5'/3'-nucleotidase: Sbal_3122.
- 2',3'-Cyclic UMP <=> 3'-UMP. 2',3'-Cyclic UMP + H2O <=> 3'-UMP (R03538, EC 3.1.4.16). Catalysed by 2',3'-cyclic-nucleotide 2'-phosphodiesterase / 3'-nucleotidase: Sbal_2630.
- 3'-UMP <=> Uridine. 3'-UMP + H2O <=> Uridine + Orthophosphate (R01877, EC 3.1.3.6). Catalysed by 2',3'-cyclic-nucleotide 2'-phosphodiesterase / 3'-nucleotidase: Sbal_2630; 5'/3'-nucleotidase: Sbal_3122.
- Carbamate <=> Carbamoyl phosphate. ATP + Carbamate <=> ADP + Carbamoyl phosphate (R01395, EC 6.3.5.5). Catalysed by carbamoyl-phosphate synthase large subunit: Sbal_3304; carbamoyl-phosphate synthase small subunit: Sbal_3305.
- L-Selenocysteine <=> L-Alanine + Hydrogen selenide. L-Selenocysteine + Reduced acceptor <=> Hydrogen selenide + L-Alanine + Acceptor (R03599, EC 4.4.1.16). Catalysed by cysteine desulfurase / selenocysteine lyase: Sbal_0743.
- Hydrogen selenide <=> Selenophosphoric acid. ATP + Hydrogen selenide + H2O <=> AMP + Selenophosphoric acid + Orthophosphate (R03595, EC 2.7.9.3). Catalysed by selenide, water dikinase: Sbal_4182.
- Linoleate <=> Phosphatidylcholine. Phosphatidylcholine + H2O <=> 1-Acyl-sn-glycero-3-phosphocholine + Linoleate (R07064, EC 3.1.1.4). Catalysed by phospholipase A1/A2: Sbal_3410.
- Glutaminyl-tRNA <=> L-Glutamine. ATP + L-Glutamine + tRNA(Gln) <=> AMP + Diphosphate + Glutaminyl-tRNA (R03652, EC 6.1.1.18). Catalysed by glutaminyl-tRNA synthetase: Sbal_1596.
- 2',3'-Cyclic CMP <=> 3'-CMP. 2',3'-Cyclic CMP + H2O <=> 3'-CMP (R03929, EC 3.1.4.16). Catalysed by 2',3'-cyclic-nucleotide 2'-phosphodiesterase / 3'-nucleotidase: Sbal_2630.
- 3'-CMP <=> Cytidine. 3'-CMP + H2O <=> Cytidine + Orthophosphate (R02370, EC 3.1.3.6). Catalysed by 2',3'-cyclic-nucleotide 2'-phosphodiesterase / 3'-nucleotidase: Sbal_2630; 5'/3'-nucleotidase: Sbal_3122.
- 3-Hydroxyisovaleryl-CoA <=> 3-Methylcrotonyl-CoA. 3-Hydroxyisovaleryl-CoA <=> 3-Methylcrotonyl-CoA + H2O (R04137, EC 4.2.1.17). Catalysed by 3-hydroxyacyl-CoA dehydrogenase / enoyl-CoA hydratase / 3-hydroxybutyryl-CoA epimerase: Sbal_2760; 3-hydroxyacyl-CoA dehydrogenase / enoyl-CoA hydratase / 3-hydroxybutyryl-CoA epimerase / enoyl-CoA isomerase: Sbal_0021.
- Globoside <=> alpha-D-Galactosyl-(1->4)-beta-D-galactosyl-(1->4)-beta-D-glucosyl-(1<->1)-ceramide. alpha-D-Galactosyl-(1->4)-beta-D-galactosyl-(1->4)-beta-D-glucosyl-(1<->1)-ceramide + N-Acetyl-D-galactosamine <=> Globoside + H2O (R04184, EC 3.2.1.52). Catalysed by hexosaminidase: Sbal_1405.
- (2S,3S)-3-Hydroxy-2-methylbutanoyl-CoA <=> 2-Methylacetoacetyl-CoA. (2S,3S)-3-Hydroxy-2-methylbutanoyl-CoA + NAD+ <=> 2-Methylacetoacetyl-CoA + NADH + H+ (R04203, EC 1.1.1.35). Catalysed by 3-hydroxyacyl-CoA dehydrogenase / enoyl-CoA hydratase / 3-hydroxybutyryl-CoA epimerase: Sbal_2760; 3-hydroxyacyl-CoA dehydrogenase / enoyl-CoA hydratase / 3-hydroxybutyryl-CoA epimerase / enoyl-CoA isomerase: Sbal_0021.
- (2S,3S)-3-Hydroxy-2-methylbutanoyl-CoA <=> 2-Methylbut-2-enoyl-CoA. (2S,3S)-3-Hydroxy-2-methylbutanoyl-CoA <=> 2-Methylbut-2-enoyl-CoA + H2O (R04204, EC 4.2.1.17). Catalysed by 3-hydroxyacyl-CoA dehydrogenase / enoyl-CoA hydratase / 3-hydroxybutyryl-CoA epimerase: Sbal_2760; 3-hydroxyacyl-CoA dehydrogenase / enoyl-CoA hydratase / 3-hydroxybutyryl-CoA epimerase / enoyl-CoA isomerase: Sbal_0021.
- N-Acetyl-D-galactosaminyl-(N-acetylneuraminyl)-D-galactosyl-D-glucosylceramide <=> GM3. N-Acetyl-D-galactosaminyl-(N-acetylneuraminyl)-D-galactosyl-D-glucosylceramide + H2O <=> GM3 + N-Acetyl-D-galactosamine (R04586, EC 3.2.1.52). Catalysed by hexosaminidase: Sbal_1405.
- L-Selenocysteine <=> L-Selenocystathionine. O-Phosphorylhomoserine + L-Selenocysteine <=> L-Selenocystathionine + Orthophosphate (R04944, EC 2.5.1.48). Catalysed by cystathionine gamma-synthase: Sbal_3776.
- L-Selenocystathionine <=> Selenohomocysteine. L-Selenocystathionine + H2O <=> Selenohomocysteine + Ammonia + Pyruvate (R04941, EC 4.4.1.13). Catalysed by cysteine-S-conjugate beta-lyase: Sbal_1838.
- Selenohomocysteine <=> L-Selenomethionine. Selenohomocysteine + 5-Methyltetrahydropteroyltri-L-glutamate <=> L-Selenomethionine + Tetrahydropteroyltri-L-glutamate (R09365, EC 2.1.1.13, 2.1.1.14). Catalysed by 5-methyltetrahydrofolate--homocysteine methyltransferase: Sbal_3368; 5-methyltetrahydropteroyltriglutamate--homocysteine methyltransferase: Sbal_0667, Sbal_3132.
- L-Selenomethionine <=> Methaneselenol. L-Selenomethionine + H2O <=> Methaneselenol + Ammonia + 2-Oxobutanoate (R04770, EC 4.4.1.11). Catalysed by methionine-gamma-lyase: Sbal_0312, Sbal_1622.
- L-Selenomethionine <=> Selenomethionyl-tRNA(Met). ATP + L-Selenomethionine + tRNA(Met) <=> AMP + Diphosphate + Selenomethionyl-tRNA(Met) (R04773, EC 6.1.1.10). Catalysed by methionyl-tRNA synthetase: Sbal_2465.
- L-Selenocysteine <=> L-Selenocystathionine. O-Succinyl-L-homoserine + L-Selenocysteine <=> L-Selenocystathionine + Succinate (R04946, EC 2.5.1.48). Catalysed by cystathionine gamma-synthase: Sbal_3776.
- GA2 <=> Lactosylceramide. GA2 + H2O <=> Lactosylceramide + N-Acetyl-D-galactosamine (R03492, EC 3.2.1.52). Catalysed by hexosaminidase: Sbal_1405.
- 2',3'-Cyclic GMP <=> Guanosine 3'-phosphate. 2',3'-Cyclic GMP + H2O <=> Guanosine 3'-phosphate (R05135, EC 3.1.4.16). Catalysed by 2',3'-cyclic-nucleotide 2'-phosphodiesterase / 3'-nucleotidase: Sbal_2630.
- Guanosine 3'-phosphate <=> Guanosine. Guanosine 3'-phosphate + H2O <=> Guanosine + Orthophosphate (R02148, EC 3.1.3.6). Catalysed by 2',3'-cyclic-nucleotide 2'-phosphodiesterase / 3'-nucleotidase: Sbal_2630; 5'/3'-nucleotidase: Sbal_3122.
- trans-3-Chloroallyl aldehyde <=> trans-3-Chloro-2-propene-1-ol. trans-3-Chloro-2-propene-1-ol + NAD+ <=> trans-3-Chloroallyl aldehyde + NADH + H+ (R05233, EC 1.1.1.1). Catalysed by S-(hydroxymethyl)glutathione dehydrogenase / alcohol dehydrogenase: Sbal_2419; acetaldehyde dehydrogenase / alcohol dehydrogenase: Sbal_1922; alcohol dehydrogenase: Sbal_1321.
- cis-3-Chloroallyl aldehyde <=> cis-3-Chloro-2-propene-1-ol. cis-3-Chloro-2-propene-1-ol + NAD+ <=> cis-3-Chloroallyl aldehyde + NADH + H+ (R05234, EC 1.1.1.1). Catalysed by S-(hydroxymethyl)glutathione dehydrogenase / alcohol dehydrogenase: Sbal_2419; acetaldehyde dehydrogenase / alcohol dehydrogenase: Sbal_1922; alcohol dehydrogenase: Sbal_1321.
- cis-2-Chloro-4-carboxymethylenebut-2-en-1,4-olide <=> 2-Chloromaleylacetate. cis-2-Chloro-4-carboxymethylenebut-2-en-1,4-olide + H2O <=> 2-Chloromaleylacetate (R05511, EC 3.1.1.45). Catalysed by carboxymethylenebutenolidase: Sbal_0857.
- Reduced riboflavin <=> Riboflavin. Reduced riboflavin + NADP+ <=> Riboflavin + NADPH + H+ (R05707, EC 1.5.1.41). Catalysed by NAD(P)H-flavin reductase: Sbal_0464.
- L-Allothreonine <=> Glycine. L-Allothreonine <=> Glycine + Acetaldehyde (R06171, EC 4.1.2.48). Catalysed by threonine aldolase: Sbal_3011.
- 1-(1-Alkenyl)-sn-glycero-3-phosphoethanolamine <=> O-1-Alk-1-enyl-2-acyl-sn-glycero-3-phosphoethanolamine. O-1-Alk-1-enyl-2-acyl-sn-glycero-3-phosphoethanolamine + H2O <=> 1-(1-Alkenyl)-sn-glycero-3-phosphoethanolamine + Carboxylate (R07379, EC 3.1.1.4). Catalysed by phospholipase A1/A2: Sbal_3410.
- 4-Fluoromuconolactone <=> 2-Maleylacetate. 4-Fluoromuconolactone + H2O <=> 2-Maleylacetate + Hydrofluoric acid (R08121, EC 3.1.1.45). Catalysed by carboxymethylenebutenolidase: Sbal_0857.
- Reduced riboflavin <=> Riboflavin. Reduced riboflavin + NAD+ <=> Riboflavin + NADH + H+ (R09750, EC 1.5.1.41). Catalysed by NAD(P)H-flavin reductase: Sbal_0464.
- Linamarin <=> Acetone cyanohydrin. Linamarin + H2O <=> Acetone cyanohydrin + beta-D-Glucose (R10040, EC 3.2.1.21). Catalysed by beta-glucosidase: Sbal_1133; beta-glucosidase: Sbal_1131.
- Propane-1,2-diol <=> Hydroxyacetone. Propane-1,2-diol + NAD+ <=> Hydroxyacetone + NADH + H+ (R10717, EC 1.1.1.6). Catalysed by glycerol dehydrogenase: Sbal_3356.
- (S)-2-Aminobutanoate <=> 2-Oxobutanoate. (S)-2-Aminobutanoate + 2-Oxoglutarate <=> 2-Oxobutanoate + L-Glutamate (R10991, EC 2.6.1.42). Catalysed by branched-chain amino acid aminotransferase: Sbal_4053.
- (S)-2-Aminobutanoate <=> gamma-L-Glutamyl-L-2-aminobutyrate. ATP + L-Glutamate + (S)-2-Aminobutanoate <=> ADP + Orthophosphate + gamma-L-Glutamyl-L-2-aminobutyrate (R10993, EC 6.3.2.2). Catalysed by glutamate---cysteine ligase: Sbal_1031.
- gamma-L-Glutamyl-L-2-aminobutyrate <=> Ophthalmate. ATP + gamma-L-Glutamyl-L-2-aminobutyrate + Glycine <=> ADP + Orthophosphate + Ophthalmate (R10994, EC 6.3.2.3). Catalysed by glutathione synthase: Sbal_3527.
- H. pylori KDO2-lipid IVA <=> Stearoyl-KDO2-lipid IVA. Octadecanoyl-[acyl-carrier protein] + H. pylori KDO2-lipid IVA <=> Stearoyl-KDO2-lipid IVA + Acyl-carrier protein (R12193, EC 2.3.1.-). Catalysed by Kdo2-lipid IVA lauroyltransferase/acyltransferase: Sbal_3424.
- Acyl-[acyl-carrier protein] <=> Acyl phosphate. Acyl-[acyl-carrier protein] + Orthophosphate <=> Acyl phosphate + Acyl-carrier protein (R12240, EC 2.3.1.274). Catalysed by phosphate acyltransferase: Sbal_1716.
- Daidzin <=> Daidzein. Daidzin + H2O <=> Daidzein + beta-D-Glucose (R13051, EC 3.2.1.21). Catalysed by beta-glucosidase: Sbal_1133; beta-glucosidase: Sbal_1131.
- N1-Hydroxy-N1-succinylputrescine <=> Pre-putrebactin. ATP + 2 N1-Hydroxy-N1-succinylputrescine <=> AMP + Diphosphate + Pre-putrebactin (R13315, EC 6.3.2.63). Catalysed by putrebactin synthase: Sbal_2710.
- Acyl-[acyl-carrier protein] + Malonyl-[acyl-carrier protein] <=> 3-Oxoacyl-[acyl-carrier protein] + CO2 + Acyl-carrier protein (R02768, EC 2.3.1.179, 2.3.1.41). Catalysed by 3-oxoacyl-[acyl-carrier-protein] synthase I: Sbal_0330, Sbal_2746; 3-oxoacyl-[acyl-carrier-protein] synthase II: Sbal_0327, Sbal_1721.

[Other genes on the map]
- Sbal_2201: cytochrome c oxidase, cbb3-type, subunit I [K00404; EC 7.1.1.9]
- Sbal_4487: hypothetical protein [K00404; EC 7.1.1.9]
- Sbal_2202: cytochrome c oxidase, cbb3-type, subunit II [K00405]
- Sbal_4488: hypothetical protein [K00405]
- Sbal_2204: cytochrome c oxidase, cbb3-type, subunit III [K00406]
- Sbal_4490: hypothetical protein [K00406]
- Sbal_2203: Cbb3-type cytochrome oxidase component [K00407]
- Sbal_4489: hypothetical protein [K00407]
- Sbal_0562: ubiquinol-cytochrome c reductase, iron-sulfur subunit [K00411; EC 7.1.1.8]
- Sbal_0563: Cytochrome b/b6, N-terminal domain [K00412]
- Sbal_0564: cytochrome c1 [K00413]
- Sbal_2977: cyd operon protein YbgT [K00424; EC 7.1.1.7]
- Sbal_4181: Delta-9 acyl-phospholipid desaturase [K00507; EC 1.14.19.1]
- Sbal_4372: ATP synthase F0, A subunit [K02108]
- Sbal_4370: ATP synthase F0, B subunit [K02109]
- Sbal_4371: ATP synthase F0, C subunit [K02110]
- Sbal_4368: ATP synthase F1, alpha subunit [K02111; EC 7.1.2.2, 7.2.2.1]
- Sbal_4366: ATP synthase F1, beta subunit [K02112; EC 7.1.2.2, 7.2.2.1]
- Sbal_4369: ATP synthase F1, delta subunit [K02113]
- Sbal_4365: ATP synthase F1, epsilon subunit [K02114]
- Sbal_4367: ATP synthase F1, gamma subunit [K02115]
- Sbal_0152: cytochrome c oxidase assembly protein CtaG/Cox11 [K02258]
- Sbal_0153: Cytochrome-c oxidase [K02274; EC 7.1.1.9]
- Sbal_0154: cytochrome c oxidase, subunit II [K02275; EC 7.1.1.9]
- Sbal_0151: cytochrome c oxidase, subunit III [K02276; EC 7.1.1.9]
- Sbal_3212: trimethylamine-N-oxide reductase c-type cytochrome TorC [K03532]
- Sbal_3214: cytoplasmic chaperone TorD family protein [K03533]
- Sbal_0396: peptidoglycan synthetase FtsI [K03587; EC 3.4.16.4]
- Sbal_3413: monofunctional biosynthetic peptidoglycan transglycosylase [K03814; EC 2.4.99.28]
- Sbal_1070: NADH dehydrogenase [K03885; EC 1.6.5.9]
- Sbal_0583: penicillin-binding protein 1B [K05365; EC 2.4.99.28, 3.4.16.4]
- Sbal_4119: penicillin-binding protein, 1A family [K05366; EC 2.4.99.28, 3.4.16.4]
- Sbal_4282: penicillin-binding protein 1C [K05367; EC 2.4.99.28]
- Sbal_3275: peptidoglycan glycosyltransferase [K05515; EC 3.4.16.4]
- Sbal_3279: penicillin-binding protein 6. Serine peptidase. MEROPS family S11 [K07258; EC 3.4.16.4]
- Sbal_2078: D-alanyl-D-alanine carboxypeptidase/D-alanyl-D-alanine-endopeptidase [K07259; EC 3.4.16.4, 3.4.21.-]
- Sbal_3201: sterol-binding domain protein [K24843]
- Sbal_2709: hypothetical protein [K28697; EC 2.3.1.-]

[Modules complete in this genome]
- Valine/isoleucine biosynthesis, pyruvate => valine / 2-oxobutanoate => isoleucine (M00019)
- Serine biosynthesis, glycerate-3P => serine (M00020)
- Cysteine biosynthesis, serine => cysteine (M00021)
- Shikimate pathway, phosphoenolpyruvate + erythrose-4P => chorismate (M00022)
- Tryptophan biosynthesis, chorismate => tryptophan (M00023)
- Phenylalanine biosynthesis, chorismate => phenylpyruvate => phenylalanine (M00024)
- Tyrosine biosynthesis, chorismate => HPP => tyrosine (M00025)
- Riboflavin biosynthesis, plants and bacteria, GTP => riboflavin/FMN/FAD (M00125)
- Tetrahydrofolate biosynthesis, GTP => THF (M00126)
- Histidine biosynthesis, PRPP => histidine (M00026)
- Thiamine biosynthesis, prokaryotes, AIR (+ DXP/tyrosine) => TMP/TPP (M00127)
- De novo purine biosynthesis, PRPP + glutamine => IMP (M00048)
- Adenine ribonucleotide biosynthesis, IMP => ADP,ATP (M00049)
- Guanine ribonucleotide biosynthesis, IMP => GDP,GTP (M00050)
- Pyrimidine ribonucleotide biosynthesis, UMP => UDP/UTP,CDP/CTP (M00052)
- Cytochrome c oxidase, cbb3-type (M00156)
- Deoxyribonucleotide biosynthesis, ADP/GDP/CDP/UDP => dATP/dGTP/dCTP/dUTP (M00053)
- Leucine degradation, leucine => acetoacetate + acetyl-CoA (M00036)
- beta-Oxidation, acyl-CoA synthesis (M00086)
- KDO2-lipid A biosynthesis, Raetz pathway, LpxL-LpxM type (M00060)
- CMP-KDO biosynthesis, ribulose-5P => CMP-KDO (M00063)
- C1-unit interconversion, prokaryotes (M00140)
- Cytochrome bd ubiquinol oxidase (M00153)
- Tyrosine degradation, tyrosine => homogentisate (M00044)
- Histidine degradation, histidine => N-formiminoglutamate => glutamate (M00045)
- Succinate dehydrogenase, prokaryotes (M00149)
- Citrate cycle, first carbon oxidation, oxaloacetate => 2-oxoglutarate (M00010)
- Citrate cycle, second carbon oxidation, 2-oxoglutarate => oxaloacetate (M00011)
- Glyoxylate cycle (M00012)
- Glycolysis, core module involving three-carbon compounds (M00002)
- Gluconeogenesis, oxaloacetate => fructose-6P (M00003)
- Pentose phosphate pathway (Pentose phosphate cycle) (M00004)
- PRPP biosynthesis, ribose-5P => PRPP (M00005)
- Pentose phosphate pathway, oxidative phase, glucose-6P => ribulose-5P (M00006)
- NAD biosynthesis, aspartate => quinolinate => NAD (M00115)
- Menaquinone biosynthesis, chorismate (+ polyprenyl-PP) => menaquinol (M00116)
- Ubiquinone biosynthesis, prokaryotes, chorismate (+ polyprenyl-PP) => ubiquinol (M00117)
- Glutathione biosynthesis, glutamate => glutathione (M00118)
- Pentose phosphate pathway, non-oxidative phase, fructose-6P => ribose-5P (M00007)
- Entner-Doudoroff pathway, glucose-6P => glyceraldehyde-3P + pyruvate (M00008)
- Citrate cycle (TCA cycle, Krebs cycle) (M00009)
- Proline biosynthesis, glutamate => proline (M00015)
- Lysine biosynthesis, succinyl-DAP pathway, aspartate => lysine (M00016)
- Methionine biosynthesis, aspartate => homoserine => methionine (M00017)
- Threonine biosynthesis, aspartate => homoserine => threonine (M00018)
- Coenzyme A biosynthesis, pantothenate => CoA (M00120)
- Heme biosynthesis, plants and bacteria, glutamate => heme (M00121)
- Biotin biosynthesis, pimeloyl-ACP/CoA => biotin (M00123)
- Pyridoxal phosphate biosynthesis, erythrose-4P => pyridoxal-P (M00124)
- Assimilatory sulfate reduction, sulfate => H2S (M00176)
- Cytochrome bc1 complex respiratory unit (M00151)
- Cytochrome c oxidase, prokaryotes (M00155)
- UDP-Glc biosynthesis, Glc => UDP-Glc (M00549)
- Betaine biosynthesis, choline => betaine (M00555)
- Glycine cleavage system (M00621)
- Isoleucine biosynthesis, threonine => 2-oxobutanoate => isoleucine (M00570)
- F-type ATPase, prokaryotes and chloroplasts (M00157)
- Phosphate acetyltransferase-acetate kinase pathway, acetyl-CoA => acetate (M00579)
- Leucine biosynthesis, 2-oxoisovalerate => 2-oxoisocaproate (M00432)
- Fatty acid biosynthesis, elongation (M00083)
- CAM (Crassulacean acid metabolism), dark (M00168)
- Pyruvate oxidation, pyruvate => acetyl-CoA (M00307)
- beta-Oxidation (M00087)
- Phosphatidylethanolamine (PE) biosynthesis, PA => PS => PE (M00093)
- Arginine biosynthesis, ornithine => arginine (M00844)
- dTDP-L-Rha biosynthesis, Glc-1P => dTDP-L-Rha (M00793)
- Glycogen biosynthesis, glucose-1P => glycogen/starch (M00854)
- Lipoic acid biosynthesis, plants and bacteria, octanoyl-ACP => dihydrolipoyl-E2/H (M00881)
- Molybdenum cofactor biosynthesis, GTP => molybdenum cofactor (M00880)
- Pyrimidine deoxyribonucleotide biosynthesis, UDP => dTTP (M00938)
- Proline degradation, proline => glutamate (M00970)
- UDP-GlcNAc biosynthesis, prokaryotes, Fru-6P => UDP-GlcNAc (M00909)
- Ubiquinone biosynthesis, O2-independent, prokaryotes, chorismate (+ polyprenyl-PP) => ubiquinol (M00989)
- UDP-MurNAc biosynthesis, Fru-6P => UDP-MurNAc (M00995)
- Putrebactin biosynthesis, putrescine => putrebactin (M01055)
- UDP-GlcA/GalA biosynthesis, UDP-Glc => UDP-GlcA => UDP-GalA (M00999)
- UDP-QuiNAc biosynthesis, UDP-GlcNAc => UDP-QuiNAc (M01009)
- UDP-MurNAc biosynthesis, anhMurNAc => UDP-MurNAc (M00996)
- Methylcitrate cycle (M00982)

[Related pathways]
- Glycolysis / Gluconeogenesis; Citrate cycle (TCA cycle); Pentose phosphate pathway; Pentose and glucuronate interconversions; Fructose and mannose metabolism; Galactose metabolism; Ascorbate and aldarate metabolism; Fatty acid biosynthesis; Fatty acid degradation; Mycolic acid biosynthesis; Ubiquinone and other terpenoid-quinone biosynthesis; Oxidative phosphorylation; Arginine biosynthesis; Purine metabolism; Pyrimidine metabolism; Alanine, aspartate and glutamate metabolism; Glycine, serine and threonine metabolism; Monobactam biosynthesis; Cysteine and methionine metabolism; Valine, leucine and isoleucine degradation; Valine, leucine and isoleucine biosynthesis; Lysine biosynthesis; Lysine degradation; Arginine and proline metabolism; Carbapenem biosynthesis; Histidine metabolism; Tyrosine metabolism; Phenylalanine metabolism; Chlorocyclohexane and chlorobenzene degradation; Benzoate degradation; Fluorobenzoate degradation; Tryptophan metabolism; Phenylalanine, tyrosine and tryptophan biosynthesis; Novobiocin biosynthesis; beta-Alanine metabolism; Taurine and hypotaurine metabolism; Selenocompound metabolism; Cyanoamino acid metabolism; D-Amino acid metabolism; Glutathione metabolism; Starch and sucrose metabolism; Other glycan degradation; Amino sugar and nucleotide sugar metabolism; Streptomycin biosynthesis; Polyketide sugar unit biosynthesis; Acarbose and validamycin biosynthesis; Lipopolysaccharide biosynthesis; Biosynthesis of various nucleotide sugars; Exopolysaccharide biosynthesis; Peptidoglycan biosynthesis; Teichoic acid biosynthesis; Glycerolipid metabolism; Inositol phosphate metabolism; Glycerophospholipid metabolism; Ether lipid metabolism; Arachidonic acid metabolism; alpha-Linolenic acid metabolism; Sphingolipid metabolism; Pyruvate metabolism; Toluene degradation; Chloroalkane and chloroalkene degradation; Naphthalene degradation; Aminobenzoate degradation; Glyoxylate and dicarboxylate metabolism; Nitrotoluene degradation; Propanoate metabolism; Styrene degradation; Butanoate metabolism; C5-Branched dibasic acid metabolism; One carbon pool by folate; Methane metabolism; Carbon fixation by Calvin cycle; Other carbon fixation pathways; Thiamine metabolism; Riboflavin metabolism; Vitamin B6 metabolism; Nicotinate and nicotinamide metabolism; Pantothenate and CoA biosynthesis; Biotin metabolism; Lipoic acid metabolism; Folate biosynthesis; Porphyrin metabolism; Terpenoid backbone biosynthesis; Pinene, camphor and geraniol degradation; Nitrogen metabolism; Sulfur metabolism; Caprolactam degradation; Degradation of flavonoids; Biosynthesis of various siderophores; Steroid degradation; Biosynthesis of various plant secondary metabolites; Biosynthesis of unsaturated fatty acids
